Cardiolipin Biosynthesis CL(10:0/10:0/22:1(11Z)/24:1(9Z)) (SMP0002878, PW003676)

Organism: Saccharomyces cerevisiae
Category: Metabolite Pathway / Metabolic

Reactions and transport:
1. Hydrogen Ion + Glycerone phosphate + NADPH => NADP + Glycerol 3-phosphate
2. (2E)-Hexadecenoyl-CoA + Glycerol 3-phosphate => Coenzyme A + 1-palmitoylglycerol 3-phosphate; enzyme: Glycerol-3-phosphate O-acyltransferase (GPT2, SCT1)
3. Palmityl-CoA + 1-palmitoylglycerol 3-phosphate => Coenzyme A + PA(10:0/10:0); enzyme: oleoyl-CoA: lysophosphatidate acyltransferase (LOA1, ALE1, TGL4, SLC1, TGL5)
4. Transport: PA(10:0/10:0) [Mitochondrial Outer Membrane] => PA(10:0/10:0) [Inner Membrane]; transporter: Ups1/Mdm35p heterodimer (UPS1, MDM35)
5. Transport: PA(10:0/10:0) [Endoplasmic Reticulum] => PA(10:0/10:0) [Mitochondrial Outer Membrane]; transporter: ERMES COMPLEX (MMM1, MDM12, MDM10, MDM34)
6. Cytidine triphosphate + Hydrogen Ion + PA(10:0/10:0) => CDP-DG(10:0/10:0) + Pyrophosphate; enzyme: Phosphatidate cytidylyltransferase (CDS1, TAM41); EC 2.7.7.41
7. CDP-DG(10:0/10:0) + Glycerol 3-phosphate => Cytidine monophosphate + PGP(10:0/10:0) + Hydrogen Ion; enzyme: CDP-diacylglycerol--glycerol-3-phosphate 3-phosphatidyltransferase (PGS1); EC 2.7.8.5
8. PGP(10:0/10:0) + Water => PG(10:0/10:0) + Phosphate; enzyme: Phosphatidylglycerophosphatase GEP4, mitochondrial (GEP4); EC 3.1.3.27
9. PG(10:0/10:0) + CDP-DG(16:0/16:0) => Cytidine monophosphate + Hydrogen Ion + CL(10:0/10:0/22:1(11Z)/24:1(9Z)); enzyme: Cardiolipin synthase (CMP-forming) (CRD1); EC 2.7.8.41
10. CL(10:0/10:0/22:1(11Z)/24:1(9Z)) => CL(10:0/10:0/22:1(11Z)/24:1(9Z)) (the change is not specified)
11. CL(10:0/10:0/22:1(11Z)/24:1(9Z)) => 1-MLCL(0:0/16:0/16:0/16:0); enzyme: lipase Cldp1 (CENPK1137D_3078)
12. 1-MLCL(0:0/16:0/16:0/16:0) => 2-MLCL(16:0/16:0/16:0/0:0)
13. 2-MLCL(16:0/16:0/16:0/0:0) => 2-MLCL(16:0/16:0/16:0/0:0) (the change is not specified)
14. 2-MLCL(16:0/16:0/16:0/0:0) => CL(10:0/10:0/22:1(11Z)/24:1(9Z)); enzyme: transacylase Taz1p (CENPK1137D_1833)

Proteins:
Glycerol-3-phosphate O-acyltransferase 2 (GPT2, P36148); Glycerol-3-phosphate O-acyltransferase 1 (SCT1, P32784); acyl-CoA:lyso-phospholipid acyltransferase (ALE1, Q08548); Probable 1-acyl-sn-glycerol-3-phosphate acyltransferase (SLC1, P33333); Lipase 4 (TGL4, P36165); Lysophosphatidic acid:oleoyl-CoA acyltransferase 1 (LOA1, Q06508); Lipase 5 (TGL5, Q12043); CDP-diacylglycerol--glycerol-3-phosphate 3-phosphatidyltransferase (PGS1, P25578); Phosphatidate cytidylyltransferase, mitochondrial (TAM41, P53230); Phosphatidylglycerophosphatase GEP4, mitochondrial (GEP4, P38812); Protein UPS1, mitochondrial (UPS1, Q05776); Mitochondrial distribution and morphology protein 34 (MDM34, P53083); Phosphatidate cytidylyltransferase (CDS1, P38221); Mitochondrial distribution and morphology protein 35 (MDM35, O60200); Maintenance of mitochondrial morphology protein 1 (MMM1, P41800); Mitochondrial distribution and morphology protein 10 (MDM10, P18409); Mitochondrial distribution and morphology protein 12 (MDM12, Q92328); Cardiolipin synthase (CMP-forming) (CRD1, Q07560); lipase Cldp1 (CENPK1137D_3078, N1P9W4); transacylase Taz1p (CENPK1137D_1833, N1NWI7)

Metabolites:
(2E)-Hexadecenoyl-CoA; 1-MLCL(0:0/16:0/16:0/16:0); 1-palmitoylglycerol 3-phosphate; 2-MLCL(16:0/16:0/16:0/0:0); CDP-DG(10:0/10:0); CDP-DG(16:0/16:0); CL(10:0/10:0/22:1(11Z)/24:1(9Z)); Coenzyme A; Cytidine monophosphate; Cytidine triphosphate; Glycerol 3-phosphate; Glycerone phosphate; Hydrogen Ion; NADP; NADPH; PA(10:0/10:0); PG(10:0/10:0); PGP(10:0/10:0); Palmityl-CoA; Phosphate; Pyrophosphate; Water

Summary:
The biosynthesis of cardiolipin (CL) begins in the endoplasmic reticulum. Glycerone phosphate interacts with an NADPH resulting in the release of NADP and glycerol 3-phosphate. Glycerol 3-phosphate reacts with glycerol-3-phosphate O-acyltransferase resulting in the release of 1-acyl-sn-glycerol 3-phosphate (lysophosphatidic acid or LysoPA). The resulting compound reacts with an acyl-CoA via lysophosphatidate acyltransferase, resulting in the release of a phosphatidic acid (PA or 1,2-diacyl-sn-glycerol 3-phosphate). Phosphatidic acid is transported to the mitochondrial outer membrane. Once in, it gets transported into the mitochondrial inner membrane. The phosphatidic acid reacts with cytidine triphosphate through a phosphatidate cytidyltransferase resulting in the release of a CDP-diacylglycerol (CDP-DG). The resulting compound reacts with a glycerol 3-phosphate through a CDP-diacylglycerol-glycerol-3-phosphate 3-phosphatidyltransferase resulting in the release of cytidine monophosphate and phosphatidylglycerophosphate (PGP). PGP reacts with phosphatidylglycerophosphatase GEP4 resulting in the release of phosphatidylglycerol (PG). PG reacts with a CDP-DG through a cardiolipin synthase resulting in the release of CL and cytidine monophosphate. Cardiolipin remodelling begins with the removal of an acyl chain to form 1-monolysocardiolipin (1-MLCL) via the lipase Cld1p. This is followed by the enzyme Taz1p transferring an acyl chain from a phospholipid (e.g. phosphatidylcholine) to reform cardiolipin.

References:
PMID 8196651, PMID 7961476, PMID 15210723, PMID 7476212, PMID 8789261, PMID 9169874, PMID 11544256, PMID 8196765, PMID 24374639, PMID 7608137, PMID 1332308, PMID 8972579, PMID 8203164